putrescine degradation IV in Isoalcanivorax pacificus
Subsystem of Alcanivorax-pacificus (paromita98/RECONSTRUCTION-OF-GENOME-SCALE-METABOLIC-MODEL), a genome-scale metabolic model of Isoalcanivorax pacificus. It holds 4 reactions and 7 genes.

1. 3-aminopropanal:NAD+ oxidoreductase (rxn00653_c0), EC 1.2.1.5
   2 H+ + NADH + beta-Alanine ⇌ H2O + NAD + 3-Aminopropanal  (cytosol)
   Genes: NZ_CP004387_1_122227_120842 or NZ_CP004387_1_1313440_1312046 or NZ_CP004387_1_1556280_1557737 or NZ_CP004387_1_1605592_1607118 or NZ_CP004387_1_2084304_2082997 or NZ_CP004387_1_773321_771885
   KEGG R00904; MetaNetX MNXR95748

2. Putrescine:oxygen oxidoreductase (deaminating) (rxn00852_c0), EC 1.4.3.10
   H2O + O2 + Putrescine → NH3 + H2O2 + 4-Aminobutanal  (cytosol)
   KEGG R01151; MetaNetX MNXR103334

3. 4-aminobutanal:NAD+ 1-oxidoreductase (rxn01851_c0), EC 1.2.1.3, 1.1.1.70
   H2O + NAD + 4-Aminobutanal → 2 H+ + NADH + GABA  (cytosol)
   Genes: NZ_CP004387_1_122227_120842 or NZ_CP004387_1_1313440_1312046 or NZ_CP004387_1_1556292_1557737 or NZ_CP004387_1_1605592_1607118 or NZ_CP004387_1_2084304_2082997 or NZ_CP004387_1_773321_771885
   KEGG R02549; MetaNetX MNXR95191

4. 1-pyrroline dehydrogenase (rxn13788_c0), EC 1.2.1.19, 1.5.1.35
   2 H2O + NAD + 1-Pyrroline → 2 H+ + NADH + GABA  (cytosol)
   Genes: NZ_CP004387_1_1556292_1557737 or NZ_CP004387_1_1605592_1607118 or NZ_CP004387_1_773321_771885
   MetaNetX MNXR114986

Genes: NZ_CP004387_1_122227_120842, NZ_CP004387_1_1313440_1312046, NZ_CP004387_1_1556280_1557737, NZ_CP004387_1_1605592_1607118, NZ_CP004387_1_2084304_2082997, NZ_CP004387_1_773321_771885, NZ_CP004387_1_1556292_1557737